KBase model GCF_000093085.1: Transport
Organism: [Bacillus] selenitireducens MLS10
58 reactions and 74 genes.
The model file names no subsystems; reactions are grouped by the subsystem or pathway that their identifiers have in BiGG, VMH, KEGG or MetaCyc, so a group may be only a fragment of its pathway.

1. Transport of dicarboxylates, extracellular, EC 2.A.56.-.-
   H+ [extracellular space] + Fumarate [extracellular space] <=> H+ [cytosol] + Fumarate [cytosol]
   Genes: BSEL_RS06090

2. Transport of succinate, extracellular, EC 2.A.56.-.-
   Succinate [extracellular space] + H+ [extracellular space] <=> Succinate [cytosol] + H+ [cytosol]
   Genes: BSEL_RS06090

3. L-methionine R-oxide transport via ABC system
   H2O [cytosol] + ATP [cytosol] + L-methionine R-oxide [extracellular space] => ADP [cytosol] + Phosphate [cytosol] + H+ [cytosol] + L-methionine R-oxide [cytosol]
   Genes: BSEL_RS05910 and BSEL_RS05905

4. Lead (Pb+2) ABC transporter
   H2O [cytosol] + ATP [cytosol] + Pb [cytosol] => ADP [cytosol] + Phosphate [cytosol] + H+ [cytosol] + Pb [extracellular space]
   Genes: BSEL_RS14790 and BSEL_RS01755 and BSEL_RS09430 and BSEL_RS06250

5. arsenobetaine transport in via proton symport
   H+ [extracellular space] + ARSENOBETAINE [extracellular space] <=> H+ [cytosol] + ARSENOBETAINE [cytosol]
   Genes: BSEL_RS08100 and BSEL_RS02675

6. oligopeptide-transporting ATPase, EC 3.6.3.23, 3.A.1.5.-
   H2O [cytosol] + ATP [cytosol] + L-alanylglycine [extracellular space] => ADP [cytosol] + Phosphate [cytosol] + H+ [cytosol] + L-alanylglycine [cytosol]
   Genes: (BSEL_RS00100 and BSEL_RS04955 and BSEL_RS16210 and BSEL_RS16535) or BSEL_RS00115 or (BSEL_RS16215 and BSEL_RS16530 and BSEL_RS00095 and BSEL_RS04960) or (BSEL_RS16515 and BSEL_RS16230 and BSEL_RS04975 and BSEL_RS00105 and BSEL_RS04230)

7. Dipeptide transport via ABC system (ala-thr), EC 3.A.1.5.-
   H2O [cytosol] + ATP [cytosol] + ala-L-Thr-L [extracellular space] => ADP [cytosol] + Phosphate [cytosol] + H+ [cytosol] + ala-L-Thr-L [cytosol]
   Genes: (BSEL_RS00100 and BSEL_RS04955 and BSEL_RS16210 and BSEL_RS16535) or BSEL_RS00115 or (BSEL_RS16530 and BSEL_RS00095 and BSEL_RS16215 and BSEL_RS04960) or (BSEL_RS16515 and BSEL_RS16230 and BSEL_RS04975 and BSEL_RS00105 and BSEL_RS04230)

8. Dipeptide transport via ABC system (ala-glu), EC 3.A.1.5.-
   H2O [cytosol] + ATP [cytosol] + ala-L-glu-L [extracellular space] => ADP [cytosol] + Phosphate [cytosol] + H+ [cytosol] + ala-L-glu-L [cytosol]
   Genes: (BSEL_RS00100 and BSEL_RS04955 and BSEL_RS16210 and BSEL_RS16535) or BSEL_RS00115 or (BSEL_RS16530 and BSEL_RS00095 and BSEL_RS16215 and BSEL_RS04960) or (BSEL_RS16515 and BSEL_RS16230 and BSEL_RS04975 and BSEL_RS00105 and BSEL_RS04230)

9. salicin transport via PEP:Pyr PTS
   Phosphoenolpyruvate [cytosol] + Salicin [extracellular space] <=> Pyruvate [cytosol] + Salicin-6P [cytosol]
   Genes: BSEL_RS07290

10. oligopeptide-transporting ATPase, EC 3.6.3.23, 3.A.1.5.-
   H2O [cytosol] + ATP [cytosol] + Cys-Gly [extracellular space] => ADP [cytosol] + Phosphate [cytosol] + H+ [cytosol] + Cys-Gly [cytosol]
   Genes: (BSEL_RS00100 and BSEL_RS04955 and BSEL_RS16210 and BSEL_RS16535) or BSEL_RS00115 or (BSEL_RS16215 and BSEL_RS16530 and BSEL_RS00095 and BSEL_RS04960) or (BSEL_RS16515 and BSEL_RS16230 and BSEL_RS04975 and BSEL_RS00105 and BSEL_RS04230)

11. Ammonia transport via diffusion
   NH3 [extracellular space] <=> NH3 [cytosol]
   Genes: BSEL_RS09920

12. hexanesulfonate transport via ABC system
   H2O [cytosol] + ATP [cytosol] + hexanesulfonate [extracellular space] => ADP [cytosol] + Phosphate [cytosol] + H+ [cytosol] + hexanesulfonate [cytosol]
   Genes: BSEL_RS13660

13. oligopeptide-transporting ATPase, EC 3.6.3.23, 3.A.1.5.-
   H2O [cytosol] + ATP [cytosol] + Gly-Met [extracellular space] => ADP [cytosol] + Phosphate [cytosol] + H+ [cytosol] + Gly-Met [cytosol]
   Genes: (BSEL_RS00100 and BSEL_RS04955 and BSEL_RS16210 and BSEL_RS16535) or BSEL_RS00115 or (BSEL_RS16530 and BSEL_RS00095 and BSEL_RS16215 and BSEL_RS04960) or (BSEL_RS16515 and BSEL_RS16230 and BSEL_RS04975 and BSEL_RS00105 and BSEL_RS04230)

14. cytochrome oxidase bo3 (ubiquinol-8: 2.5 protons)
   0.5 O2 [cytosol] + 2.5 H+ [cytosol] + Ubiquinol-8 [cytosol] => H2O [cytosol] + 2.5 H+ [extracellular space] + Ubiquinone-8 [cytosol]
   Genes: (BSEL_RS12730 and BSEL_RS02910 and BSEL_RS12725 and BSEL_RS02905) or (BSEL_RS07260 and BSEL_RS03255) or (BSEL_RS02920 and BSEL_RS03525 and BSEL_RS02915 and BSEL_RS03530)

15. oligopeptide-transporting ATPase, EC 3.6.3.23, 3.A.1.5.-
   H2O [cytosol] + ATP [cytosol] + ala-L-asp-L [extracellular space] => ADP [cytosol] + Phosphate [cytosol] + H+ [cytosol] + ala-L-asp-L [cytosol]
   Genes: (BSEL_RS00100 and BSEL_RS04955 and BSEL_RS16210 and BSEL_RS16535) or BSEL_RS00115 or (BSEL_RS16215 and BSEL_RS16530 and BSEL_RS00095 and BSEL_RS04960) or (BSEL_RS16515 and BSEL_RS16230 and BSEL_RS04975 and BSEL_RS00105 and BSEL_RS04230)

16. Gly-Phe ABC transporters, EC 3.A.1.5.-
   H2O [cytosol] + ATP [cytosol] + Gly-Phe [extracellular space] => ADP [cytosol] + Phosphate [cytosol] + H+ [cytosol] + Gly-Phe [cytosol]
   Genes: (BSEL_RS00100 and BSEL_RS04955 and BSEL_RS16210 and BSEL_RS16535) or BSEL_RS00115 or (BSEL_RS16530 and BSEL_RS00095 and BSEL_RS16215 and BSEL_RS04960) or (BSEL_RS16515 and BSEL_RS16230 and BSEL_RS04975 and BSEL_RS00105 and BSEL_RS04230)

17. ferrichrome transport via ABC system
   H2O [cytosol] + ATP [cytosol] + Ferrichrome [extracellular space] => ADP [cytosol] + Phosphate [cytosol] + H+ [cytosol] + Ferrichrome [cytosol]
   Genes: BSEL_RS14335

18. Butyro-betaine ABC transport
   H2O [cytosol] + ATP [cytosol] + Butyro-betaine [extracellular space] => ADP [cytosol] + Phosphate [cytosol] + H+ [cytosol] + Butyro-betaine [cytosol]
   Genes: BSEL_RS01870 and BSEL_RS01875 and BSEL_RS00940 and BSEL_RS09805 and BSEL_RS07145 and BSEL_RS01880

19. Gly-Cys ABC transporters, EC 3.A.1.5.-
   H2O [cytosol] + ATP [cytosol] + Gly-Cys [extracellular space] => ADP [cytosol] + Phosphate [cytosol] + H+ [cytosol] + Gly-Cys [cytosol]
   Genes: (BSEL_RS00100 and BSEL_RS04955 and BSEL_RS16210 and BSEL_RS16535) or BSEL_RS00115 or (BSEL_RS16215 and BSEL_RS16530 and BSEL_RS00095 and BSEL_RS04960) or (BSEL_RS16515 and BSEL_RS16230 and BSEL_RS04975 and BSEL_RS00105 and BSEL_RS04230)

20. oligopeptide-transporting ATPase, EC 3.6.3.23, 3.A.1.5.-
   H2O [cytosol] + ATP [cytosol] + Gly-Gln [extracellular space] => ADP [cytosol] + Phosphate [cytosol] + H+ [cytosol] + Gly-Gln [cytosol]
   Genes: (BSEL_RS00100 and BSEL_RS04955 and BSEL_RS16210 and BSEL_RS16535) or BSEL_RS00115 or (BSEL_RS16215 and BSEL_RS16530 and BSEL_RS00095 and BSEL_RS04960) or (BSEL_RS16515 and BSEL_RS16230 and BSEL_RS04975 and BSEL_RS00105 and BSEL_RS04230)

21. ATP phosphohydrolase (vitamin B12-importing), EC 3.6.3.33
   H2O [cytosol] + ATP [cytosol] + Vitamin B12r [extracellular space] => ADP [cytosol] + Phosphate [cytosol] + H+ [cytosol] + Vitamin B12r [cytosol]
   Genes: BSEL_RS14725 and BSEL_RS14735 and BSEL_RS14730

22. Mg2+-importing ATPase, EC 3.6.3.2, 7.2.2.m
   H2O [cytosol] + ATP [cytosol] + Mg [extracellular space] => ADP [cytosol] + Phosphate [cytosol] + H+ [cytosol] + Mg [cytosol]

23. monosaccharide-transporting ATPase, EC 3.6.3.17
   H2O [cytosol] + ATP [cytosol] + Thyminose [extracellular space] => ADP [cytosol] + Phosphate [cytosol] + H+ [cytosol] + Thyminose [cytosol]
   Genes: BSEL_RS15805 and BSEL_RS04705 and BSEL_RS04710 and BSEL_RS04700 and BSEL_RS15800 and BSEL_RS04715

24. Arsenate transporter
   Arsenate [cytosol] => Arsenate [extracellular space]
   Genes: BSEL_RS03965

25. Gly-Try ABC transporters, EC 3.A.1.5.-
   H2O [cytosol] + ATP [cytosol] + Gly-Tyr [extracellular space] => ADP [cytosol] + Phosphate [cytosol] + H+ [cytosol] + Gly-Tyr [cytosol]
   Genes: (BSEL_RS00100 and BSEL_RS04955 and BSEL_RS16210 and BSEL_RS16535) or BSEL_RS00115 or (BSEL_RS16215 and BSEL_RS16530 and BSEL_RS00095 and BSEL_RS04960) or (BSEL_RS16515 and BSEL_RS16230 and BSEL_RS04975 and BSEL_RS00105 and BSEL_RS04230)

26. Proton sodium antiport
   H+ [cytosol] + Na+ [extracellular space] <=> H+ [extracellular space] + Na+ [cytosol]
   Genes: (BSEL_RS12170 and BSEL_RS12145) or (BSEL_RS05980 and BSEL_RS05210) or (BSEL_RS05980 and BSEL_RS05210)

27. Glycine betaine transport via proton symport, reversible, EC 2.A.1.6.-
   H+ [extracellular space] + BET [extracellular space] <=> H+ [cytosol] + BET [cytosol]
   Genes: BSEL_RS08100 and BSEL_RS02675

28. arsenobetaine transport in via ABC system
   H2O [cytosol] + ATP [cytosol] + ARSENOBETAINE [extracellular space] => ADP [cytosol] + Phosphate [cytosol] + H+ [cytosol] + ARSENOBETAINE [cytosol]
   Genes: BSEL_RS01870 and BSEL_RS01875 and BSEL_RS00940 and BSEL_RS09805 and BSEL_RS07145 and BSEL_RS01880

29. L-methionine S-oxide transport via ABC system
   H2O [cytosol] + ATP [cytosol] + L-Methionine S-oxide [extracellular space] => ADP [cytosol] + Phosphate [cytosol] + H+ [cytosol] + L-Methionine S-oxide [cytosol]
   Genes: BSEL_RS05910 and BSEL_RS05905

30. oligopeptide-transporting ATPase, EC 3.6.3.23, 3.A.1.5.-
   H2O [cytosol] + ATP [cytosol] + Ala-Leu [extracellular space] => ADP [cytosol] + Phosphate [cytosol] + H+ [cytosol] + Ala-Leu [cytosol]
   Genes: (BSEL_RS00100 and BSEL_RS04955 and BSEL_RS16210 and BSEL_RS16535) or BSEL_RS00115 or (BSEL_RS16530 and BSEL_RS00095 and BSEL_RS16215 and BSEL_RS04960) or (BSEL_RS16515 and BSEL_RS16230 and BSEL_RS04975 and BSEL_RS00105 and BSEL_RS04230)

31. cysteate transport via ABC system
   H2O [cytosol] + ATP [cytosol] + L-Cysteate [extracellular space] => ADP [cytosol] + Phosphate [cytosol] + H+ [cytosol] + L-Cysteate [cytosol]
   Genes: BSEL_RS13660

32. oligopeptide-transporting ATPase, EC 3.6.3.23
   H2O [cytosol] + ATP [cytosol] + gly-asp-L [extracellular space] => ADP [cytosol] + Phosphate [cytosol] + H+ [cytosol] + gly-asp-L [cytosol]
   Genes: (BSEL_RS00100 and BSEL_RS04955 and BSEL_RS16210 and BSEL_RS16535) or BSEL_RS00115 or (BSEL_RS16215 and BSEL_RS16530 and BSEL_RS00095 and BSEL_RS04960) or (BSEL_RS16515 and BSEL_RS16230 and BSEL_RS04975 and BSEL_RS00105 and BSEL_RS04230)

33. nitrate transport in via proton symport
   H+ [extracellular space] + Nitrate [extracellular space] <=> H+ [cytosol] + Nitrate [cytosol]
   Genes: BSEL_RS06735 and BSEL_RS06740

34. MOPS transport via ABC system
   H2O [cytosol] + ATP [cytosol] + MOPS [extracellular space] => ADP [cytosol] + Phosphate [cytosol] + H+ [cytosol] + MOPS [cytosol]
   Genes: BSEL_RS13660

35. Hypoxanthine ion-coupled transport
   H+ [extracellular space] + HYXN [extracellular space] <=> H+ [cytosol] + HYXN [cytosol]
   Genes: BSEL_RS03580

36. Dipeptide transport via ABC system (gly-pro-L), EC 3.A.1.5.-
   H2O [cytosol] + ATP [cytosol] + gly-pro-L [extracellular space] => ADP [cytosol] + Phosphate [cytosol] + H+ [cytosol] + gly-pro-L [cytosol]
   Genes: (BSEL_RS00100 and BSEL_RS04955 and BSEL_RS16210 and BSEL_RS16535) or BSEL_RS00115 or (BSEL_RS16530 and BSEL_RS00095 and BSEL_RS16215 and BSEL_RS04960) or (BSEL_RS16515 and BSEL_RS16230 and BSEL_RS04975 and BSEL_RS00105 and BSEL_RS04230)

37. sulfate transport in via proton symport, EC 2.A.53.-.-
   Sulfate [extracellular space] + H+ [extracellular space] <=> Sulfate [cytosol] + H+ [cytosol]
   Genes: BSEL_RS02640 and BSEL_RS02345

38. D-ribose transport out via ABC system, EC 3.A.1.2.-
   H2O [cytosol] + ATP [cytosol] + D-Ribose [cytosol] => ADP [cytosol] + Phosphate [cytosol] + H+ [cytosol] + D-Ribose [extracellular space]
   Genes: BSEL_RS15805 and BSEL_RS04705 and BSEL_RS04710 and BSEL_RS04700 and BSEL_RS15800 and BSEL_RS04715

39. Gly-Leu ABC transporters, EC 3.A.1.5.-
   H2O [cytosol] + ATP [cytosol] + Gly-Leu [extracellular space] => ADP [cytosol] + Phosphate [cytosol] + H+ [cytosol] + Gly-Leu [cytosol]
   Genes: (BSEL_RS00100 and BSEL_RS04955 and BSEL_RS16210 and BSEL_RS16535) or BSEL_RS00115 or (BSEL_RS16215 and BSEL_RS16530 and BSEL_RS00095 and BSEL_RS04960) or (BSEL_RS16515 and BSEL_RS16230 and BSEL_RS04975 and BSEL_RS00105 and BSEL_RS04230)

40. Biotin ABC transporter
   H2O [cytosol] + ATP [cytosol] + BIOT [extracellular space] => ADP [cytosol] + Phosphate [cytosol] + H+ [cytosol] + BIOT [cytosol]
   Genes: BSEL_RS06095

41. ABC-type manganese permease complex, EC 3.6.3.35, 3.A.1.15.-, 7.2.2.c
   H2O [cytosol] + ATP [cytosol] + Mn2+ [extracellular space] => ADP [cytosol] + Phosphate [cytosol] + Mn2+ [cytosol] + H+ [cytosol]
   Genes: BSEL_RS12335 and BSEL_RS11885 and BSEL_RS11890

42. O2 transport via diffusion
   O2 [extracellular space] <=> O2 [cytosol]

43. Vitamin ABC transport
   H2O [cytosol] + ATP [cytosol] + Vitamin B12 [extracellular space] => ADP [cytosol] + Phosphate [cytosol] + H+ [cytosol] + Vitamin B12 [cytosol]
   Genes: BSEL_RS14725 and BSEL_RS14735 and BSEL_RS14730

44. choline transport via proton symport
   H+ [extracellular space] + Choline [extracellular space] <=> H+ [cytosol] + Choline [cytosol]
   Genes: BSEL_RS03800

45. Dipeptide transport via ABC system (gly-glu)
   H2O [cytosol] + ATP [cytosol] + gly-glu-L [extracellular space] => ADP [cytosol] + Phosphate [cytosol] + H+ [cytosol] + gly-glu-L [cytosol]
   Genes: (BSEL_RS00100 and BSEL_RS04955 and BSEL_RS16210 and BSEL_RS16535) or BSEL_RS00115 or (BSEL_RS16215 and BSEL_RS16530 and BSEL_RS00095 and BSEL_RS04960) or (BSEL_RS16515 and BSEL_RS16230 and BSEL_RS04975 and BSEL_RS00105 and BSEL_RS04230)

46. oligopeptide-transporting ATPase, EC 3.6.3.23, 3.A.1.5.-
   H2O [cytosol] + ATP [cytosol] + Ala-Gln [extracellular space] => ADP [cytosol] + Phosphate [cytosol] + H+ [cytosol] + Ala-Gln [cytosol]
   Genes: (BSEL_RS00100 and BSEL_RS04955 and BSEL_RS16210 and BSEL_RS16535) or BSEL_RS00115 or (BSEL_RS16215 and BSEL_RS16530 and BSEL_RS00095 and BSEL_RS04960) or (BSEL_RS16515 and BSEL_RS16230 and BSEL_RS04975 and BSEL_RS00105 and BSEL_RS04230)

47. Uracil permease, EC 2.A.40.-.-
   H+ [extracellular space] + Uracil [extracellular space] <=> H+ [cytosol] + Uracil [cytosol]
   Genes: BSEL_RS08575

48. Dipeptide transport via ABC system (met-ala), EC 3.A.1.5.-
   H2O [cytosol] + ATP [cytosol] + met-L-ala-L [extracellular space] => ADP [cytosol] + Phosphate [cytosol] + H+ [cytosol] + met-L-ala-L [cytosol]
   Genes: (BSEL_RS00100 and BSEL_RS04955 and BSEL_RS16210 and BSEL_RS16535) or BSEL_RS00115 or (BSEL_RS16530 and BSEL_RS00095 and BSEL_RS16215 and BSEL_RS04960) or (BSEL_RS16515 and BSEL_RS16230 and BSEL_RS04975 and BSEL_RS00105 and BSEL_RS04230)

49. Dipeptide transport via ABC system (gly-asn), EC 3.A.1.5.-
   H2O [cytosol] + ATP [cytosol] + gly-asn-L [extracellular space] => ADP [cytosol] + Phosphate [cytosol] + H+ [cytosol] + gly-asn-L [cytosol]
   Genes: (BSEL_RS00100 and BSEL_RS04955 and BSEL_RS16210 and BSEL_RS16535) or BSEL_RS00115 or (BSEL_RS16530 and BSEL_RS00095 and BSEL_RS16215 and BSEL_RS04960) or (BSEL_RS16515 and BSEL_RS16230 and BSEL_RS04975 and BSEL_RS00105 and BSEL_RS04230)

50. oligopeptide-transporting ATPase, EC 3.6.3.23, 3.A.1.5.-
   H2O [cytosol] + ATP [cytosol] + Ala-His [extracellular space] => ADP [cytosol] + Phosphate [cytosol] + H+ [cytosol] + Ala-His [cytosol]
   Genes: (BSEL_RS00100 and BSEL_RS04955 and BSEL_RS16210 and BSEL_RS16535) or BSEL_RS00115 or (BSEL_RS16215 and BSEL_RS16530 and BSEL_RS00095 and BSEL_RS04960) or (BSEL_RS16515 and BSEL_RS16230 and BSEL_RS04975 and BSEL_RS00105 and BSEL_RS04230)

51. CO2 transporter via diffusion
   CO2 [extracellular space] <=> CO2 [cytosol]

52. cobalt transport in/out via permease (no H+)
   Co2+ [extracellular space] => Co2+ [cytosol]

53. transport of 4-hydroxybenzyl alcohol [extraorganism-cytosol](passive)
   4-Hydroxy-benzylalcohol [cytosol] => 4-Hydroxy-benzylalcohol [extracellular space]

54. chlorideion transport out via diffusion
   Cl- [extracellular space] => Cl- [cytosol]

55. Copper transport via ABC system
   H2O [cytosol] + ATP [cytosol] + Cu2+ [extracellular space] => ADP [cytosol] + Phosphate [cytosol] + Cu2+ [cytosol] + H+ [cytosol]
   Genes: BSEL_RS14790 and BSEL_RS09430 and BSEL_RS06250 and BSEL_RS01755

56. Copper-transporting ATPase, EC 3.6.3.-, 3.6.3.4, 3.A.3.-.-
   H2O [cytosol] + ATP [cytosol] + Cu2+ [cytosol] => ADP [cytosol] + Phosphate [cytosol] + Cu2+ [extracellular space] + H+ [cytosol]
   Genes: BSEL_RS01755 and BSEL_RS09430 and BSEL_RS14790 and BSEL_RS06250

57. cytochrome-c oxidase (H+/e- = 2), EC 1.9.3.1
   0.5 O2 [cytosol] + 6 H+ [cytosol] + 2 Cytochrome c2+ [cytosol] <=> H2O [cytosol] + 4 H+ [extracellular space] + 2 Cytochrome c3+ [cytosol]
   Genes: BSEL_RS08365 and BSEL_RS08355 and BSEL_RS08350

58. cytochrome-c reductase (menaquinol 7: 3 protons), EC 1.10.2.2
   H+ [cytosol] + 2 Cytochrome c3+ [cytosol] + mql7 [cytosol] <=> 3 H+ [extracellular space] + 2 Cytochrome c2+ [cytosol] + Menaquinone 7 [cytosol]
   Genes: BSEL_RS10780 and BSEL_RS10775 and BSEL_RS10785